Evidenced-Zma-Model_SEED_model (cropsinsilico/tissue-specific-FBA-models): superpathway of carotenoid biosynthesis in plants
Organism: Zea mays
12 reactions and 12 genes.
The model file names no subsystems; reactions are grouped by the subsystem or pathway that their identifiers have in BiGG, VMH, KEGG or MetaCyc, so a group may be only a fragment of its pathway.

reaction | equation | compartment | EC | gene rule | PMID
phytoene desaturase ambiguous | 15-cis-Phytoene + (all-E)-2,3-dimethyl-5-(3,7,11,15,19,23,27,31,35-nonamethyl-2,6,10,14,18,22,26,30,34-hexatricontanonaenyl)-2,5-cyclohexadiene-1-4-dione <=> (15Z,9'Z)-di-cis-phytofluene + (all-E)-2,3-dimethyl-5-(3,7,11,15,19,23,27,31,35-nonamethyl-2,6,10,14,18,22,26,30,34-hexatricontanonaenyl)-1,4-benzenediol | cytosol_0 | - | GRMZM2G410515_T02.CDS or GRMZM2G410515_T01.CDS | -
phytoene desaturase ambiguous | (15Z,9'Z)-di-cis-phytofluene + (all-E)-2,3-dimethyl-5-(3,7,11,15,19,23,27,31,35-nonamethyl-2,6,10,14,18,22,26,30,34-hexatricontanonaenyl)-2,5-cyclohexadiene-1-4-dione <=> (all-E)-2,3-dimethyl-5-(3,7,11,15,19,23,27,31,35-nonamethyl-2,6,10,14,18,22,26,30,34-hexatricontanonaenyl)-1,4-benzenediol + (6E,10Z,12E,14E,16Z,18E,20E,22Z,26E)-2,6,10,14,19,23,27,31-octamethyldotriaconta-2,6,10,12,14,16,18,20,22,26,30-undecaene | cytosol_0 | - | GRMZM2G410515_T02.CDS or GRMZM2G410515_T01.CDS | -
phytoene desaturase ambiguous d0 | 15-cis-Phytoene + (all-E)-2,3-dimethyl-5-(3,7,11,15,19,23,27,31,35-nonamethyl-2,6,10,14,18,22,26,30,34-hexatricontanonaenyl)-2,5-cyclohexadiene-1-4-dione <=> (15Z,9'Z)-di-cis-phytofluene + (all-E)-2,3-dimethyl-5-(3,7,11,15,19,23,27,31,35-nonamethyl-2,6,10,14,18,22,26,30,34-hexatricontanonaenyl)-1,4-benzenediol | plastid_0 | - | GRMZM2G410515_T02.CDS or GRMZM2G410515_T01.CDS | -
phytoene desaturase ambiguous d0 | (15Z,9'Z)-di-cis-phytofluene + (all-E)-2,3-dimethyl-5-(3,7,11,15,19,23,27,31,35-nonamethyl-2,6,10,14,18,22,26,30,34-hexatricontanonaenyl)-2,5-cyclohexadiene-1-4-dione <=> (all-E)-2,3-dimethyl-5-(3,7,11,15,19,23,27,31,35-nonamethyl-2,6,10,14,18,22,26,30,34-hexatricontanonaenyl)-1,4-benzenediol + (6E,10Z,12E,14E,16Z,18E,20E,22Z,26E)-2,6,10,14,19,23,27,31-octamethyldotriaconta-2,6,10,12,14,16,18,20,22,26,30-undecaene | plastid_0 | - | GRMZM2G410515_T02.CDS or GRMZM2G410515_T01.CDS | -
RXN-5961 | NADPH + H+ + O2 + alpha-Carotene => H2O + NADP + Zeinoxanthin | cytosol_0 | 1.14.99.- | GRMZM2G152135_T02.CDS or GRMZM2G152135_T01.CDS or GRMZM2G152135_T03.CDS or GRMZM2G152135_T07.CDS or GRMZM2G152135_T04.CDS or GRMZM2G152135_T06.CDS or GRMZM5G826824_T01.CDS or GRMZM2G164318_T01.CDS or GRMZM2G152135_T05.CDS | -
zeinoxanthin epsilon-monooxygenase | NADPH + H+ + O2 + Zeinoxanthin => H2O + Lutein + NADP | cytosol_0 | 1.14.99.45 | unknown gene | -
RXN-5961 | NADPH + H+ + O2 + alpha-Carotene => H2O + NADP + Zeinoxanthin | plastid_0 | 1.14.13.129 | GRMZM2G152135_T02.CDS or GRMZM2G152135_T01.CDS or GRMZM2G152135_T03.CDS or GRMZM2G152135_T07.CDS or GRMZM2G152135_T04.CDS or GRMZM2G152135_T06.CDS or GRMZM2G164318_T01.CDS or GRMZM2G152135_T05.CDS | -
zeta-carotene desaturase | 9,9'-Di-cis-zeta-carotene + Ubiquinone-8 <=> Ubiquinol-8 + (9Z,7'Z,9'Z)-7,8-dihydro-psi,psi-carotene | cytosol_0 | - | GRMZM2G454952_T01.CDS | -
zeta-carotene desaturase | Ubiquinone-8 + (9Z,7'Z,9'Z)-7,8-dihydro-psi,psi-carotene <=> 7,9,7',9'-Tetra-cis-lycopene + Ubiquinol-8 | cytosol_0 | - | GRMZM2G454952_T01.CDS | -
zeta-carotene desaturase d0 | 9,9'-Di-cis-zeta-carotene + Ubiquinone-8 <=> Ubiquinol-8 + (9Z,7'Z,9'Z)-7,8-dihydro-psi,psi-carotene | plastid_0 | - | GRMZM2G454952_T01.CDS | -
zeta-carotene desaturase d0 | Ubiquinone-8 + (9Z,7'Z,9'Z)-7,8-dihydro-psi,psi-carotene <=> 7,9,7',9'-Tetra-cis-lycopene + Ubiquinol-8 | plastid_0 | - | GRMZM2G454952_T01.CDS | -
RXN-5961 | NADPH + H+ + O2 + alpha-Carotene => H2O + NADP + Zeinoxanthin | endoplasmic_Reticulum_0 | 1.14.13.129 | GRMZM2G152135_T02.CDS or GRMZM2G152135_T01.CDS or GRMZM2G152135_T03.CDS or GRMZM2G152135_T07.CDS or GRMZM2G152135_T04.CDS or GRMZM2G152135_T06.CDS or GRMZM5G826824_T01.CDS or GRMZM2G164318_T01.CDS or GRMZM2G152135_T05.CDS | -